AGORA2 Mycobacterium abscessus M159: genome-scale metabolic model of Mycobacterium abscessus M159 (version 2.01)
AGORA2 reconstructs the metabolism of human-associated microbes: drafts from KBase/ModelSEED refined with the DEMETER pipeline (Heinken et al. 2023, PMID 36658342).

The model has 1334 reactions, 1177 metabolites and 1086 genes. Metabolites by compartment: cytoplasm 1049, extracellular 128.
Reactions are grouped by the subsystem they have in other AGORA2 strains.

Subsystems (reactions, genes):
- Fatty acid synthesis: 149, 88
- Glycerophospholipid metabolism: 144, 23
- Exchange/demand reaction: 142, 106
- Transport, extracellular: 135, 96
- Cell wall biosynthesis: 56, 21
- Nucleotide interconversion: 55, 37
- Valine, leucine, and isoleucine metabolism: 36, 74
- Vitamin B12 metabolism: 31, 23
- Respiration: 26, 45
- Folate metabolism: 24, 20
- Citric acid cycle: 23, 33
- Arginine and proline metabolism: 23, 27
- Glycolysis/gluconeogenesis: 22, 39
- Phenylalanine metabolism: 21, 27
- Ubiquinone and other terpenoid-quinone biosynthesis: 19, 11
- Glycine, serine, alanine, and threonine metabolism: 18, 29
- Peptide metabolism: 18, 6
- Methionine and cysteine metabolism: 17, 19
- Pentose phosphate pathway: 17, 16
- NAD metabolism: 16, 17
- Terpenoid backbone biosynthesis: 15, 9
- Purine catabolism: 13, 14
- Histidine metabolism: 13, 21
- Purine synthesis: 12, 17
- Thiamine metabolism: 12, 19
- Vitamin B2 metabolism: 12, 9
- Pyrimidine synthesis: 12, 14
- Lysine metabolism: 11, 13
- Pyruvate metabolism: 11, 27
- CoA synthesis: 11, 10
- Glyoxylate and dicarboxylate metabolism: 11, 16
- Glutamate metabolism: 10, 16
- Aminosugar metabolism: 10, 10
- Heme synthesis: 10, 9
- Tryptophan metabolism: 9, 25
- Fatty acid oxidation: 9, 23
- Alanine and aspartate metabolism: 9, 15
- Sulfur metabolism: 9, 22
- Butanoate metabolism: 8, 34
- Tyrosine metabolism: 8, 15
- Vitamin B6 metabolism: 8, 13
- Propanoate metabolism: 8, 43
- Benzoate degradation: 7, 16
- Biotin metabolism: 7, 5
- Nitrogen metabolism: 7, 5
- Pyrimidine catabolism: 7, 6
- Urea cycle: 6, 11
- Fructose and mannose metabolism: 6, 8
- Glutathione metabolism: 5, 9
- Beta-alanine metabolism: 5, 13
- Galactose metabolism: 5, 7
- Unassigned: 5, 4
- Drug metabolism: 4, 3
- Nucleotide salvage pathway: 4, 4
- Starch and sucrose metabolism: 4, 5
- Inositol phosphate metabolism: 4, 2
- Cholesterol metabolism: 3, 2
- Naphthalene degradation: 3, 2
- ROS detoxification: 3, 12
- Polycyclic aromatic hydrocarbon degradation: 2, 2
- Aminobenzoate degradation: 2, 2
- Pentose and glucuronate interconversions: 2, 4
- Oxidative phosphorylation: 2, 8
- Others: 2, 2
- Nucleotide sugar metabolism: 2, 2
- tRNA Charging: 2, 2
- Tetrahydrobiopterin metabolism: 2, 2
- Ascorbate and aldarate metabolism: 2, 1
- Squalene and cholesterol synthesis: 2, 1
- Carbon fixation pathways in prokaryotes: 1, 19
- Miscellaneous: 1, 5
- Selenoamino acid metabolism: 1, 2
- Biosynthesis of siderophore group nonribosomal peptides: 1, 1
- Lipopolysaccharide biosynthesis: 1, 1
- Reactions with no subsystem: 1, 0